Cardiolipin Biosynthesis CL(8:0/15:0/i-16:0/25:0) (PW316679)

Organism: Mus musculus
Category: Metabolic
Propagated by homology from PW233627

Reactions among these elements
1. Dihydroxyacetone phosphate + NADH => Glycerol 3-phosphate + NAD; enzyme: Glycerol-3-phosphate dehydrogenase [NAD(+)], cytoplasmic (Gpd1)
2. Octanoyl-CoA + Glycerol 3-phosphate => Coenzyme A + LysoPA(8:0/0:0); enzyme: Glycerol-3-phosphate acyltransferase (Gpam)
3. LysoPA(8:0/0:0) + Pentadecanoyl-CoA => Coenzyme A + PA(8:0/15:0); enzyme: 1-Acyl-sn-glycerol-3-phosphate acyltransferase epsilon

Proteins
Glycerol-3-phosphate dehydrogenase [NAD(+)], cytoplasmic (Gpd1, P13707); Glycerol-3-phosphate dehydrogenase [NAD(+)], cytoplasmic (Gpd1, Q5DTS5); 1-Acyl-sn-glycerol-3-phosphate acyltransferase epsilon (Agpat5, Q9D1E8); 1-acyl-sn-glycerol-3-phosphate acyltransferase epsilon (Agpat5, Q8CGN6); Phosphatidate cytidylyltransferase 2 (Cds2, Q99L43); Phosphatidate cytidylyltransferase 2 (Cds2, Q6NSU1); CDP-diacylglycerol--glycerol-3-phosphate 3-phosphatidyltransferase, mitochondrial (Pgs1, Q8BHF7); CDP-diacylglycerol--glycerol-3-phosphate 3-phosphatidyltransferase, mitochondrial (Pgs1, Q8R4R7); Phosphatidylglycerophosphatase and protein-tyrosine phosphatase 1 (Ptpmt1, Q66GT5); Phosphatidylglycerophosphatase and protein-tyrosine phosphatase 1 (Ptpmt1, Q9D622); Glycerol-3-phosphate acyltransferase; Cardiolipin synthase

Genes in the diagram
Gpam, Crls1

Metabolites
Coenzyme A; Cytidine monophosphate; Cytidine triphosphate; Dihydroxyacetone phosphate; Glycerol 3-phosphate; Hydrogen Ion; LysoPA(8:0/0:0); NAD; NADH; Octanoyl-CoA; PA(8:0/15:0); Pentadecanoyl-CoA; PG(16:0/16:0); Phosphate; Pyrophosphate; Water

Description
Cardiolipin (CL) is an important component of the inner mitochondrial membrane where it constitutes about 20% of the total lipid composition. It is essential for the optimal function of numerous enzymes that are involved in mitochondrial energy metabolism (Wikipedia). Cardiolipin biosynthesis occurs mainly in the mitochondria, but there also exists an alternative synthesis route for CDP-diacylglycerol that takes place in the endoplasmic reticulum. This second route may supplement this pathway. All membrane-localized enzymes are coloured dark green in the image. First, dihydroxyacetone phosphate (or glycerone phosphate) from glycolysis is used by the cytosolic enzyme glycerol-3-phosphate dehydrogenase [NAD(+)] to synthesize sn-glycerol 3-phosphate. Second, the mitochondrial outer membrane enzyme glycerol-3-phosphate acyltransferase esterifies an acyl-group to the sn-1 position of sn-glycerol 3-phosphate to form 1-acyl-sn-glycerol 3-phosphate (lysophosphatidic acid or LPA). Third, the enzyme 1-acyl-sn-glycerol-3-phosphate acyltransferase converts LPA into phosphatidic acid (PA or 1,2-diacyl-sn-glycerol 3-phosphate) by esterifying an acyl-group to the sn-2 position of the glycerol backbone. PA is then transferred to the inner mitochondrial membrane to continue cardiolipin synthesis. Fourth, magnesium-dependent phosphatidate cytidylyltransferase catalyzes the conversion of PA into CDP-diacylglycerol. Fifth, CDP-diacylglycerol--glycerol-3-phosphate 3-phosphatidyltransferase synthesizes phosphatidylglycerophosphate (PGP). Sixth, phosphatidylglycerophosphatase and protein-tyrosine phosphatase dephosphorylates PGP to form phosphatidylglycerol (PG). Last, cardiolipin synthase catalyzes the synthesis of cardiolipin by transferring a phosphatidyl group from a second CDP-diacylglycerol to PG. It requires a divalent metal cation cofactor.